lane122s000521_bin.2.p (franciscozorrilla/soil_auxo): Cell Envelope Biosynthesis
Organism: an organism or community that the file does not name
48 reactions and 32 genes.
The model file names no subsystems; reactions are grouped by the subsystem or pathway that their identifiers have in BiGG, VMH, KEGG or MetaCyc, so a group may be only a fragment of its pathway.

- (R)-3-Hydroxyoctanoyl-[acyl-carrier protein] → H2O + Trans-Oct-2-enoyl-[acyl-carrier protein] in the cytosol. 3-hydroxyacyl-[acyl-carrier-protein] dehydratase (n-C8:0) (EC 2.3.1.-, 2.3.1.85, 2.3.1.86, 4.2.1.58, 4.2.1.59, 4.2.1.61), encoded by NODE_10_length_236435_cov_11_640088_151 or NODE_24_length_85679_cov_12_026273_39 or NODE_4_length_347019_cov_11_498882_85. KEGG R04537; MetaNetX MNXR94888.
- H+ + Nicotinamide adenine dinucleotide - reduced + Trans-Oct-2-enoyl-[acyl-carrier protein] → Nicotinamide adenine dinucleotide + Octanoyl-ACP (n-C8:0ACP) in the cytosol. Enoyl-[acyl-carrier-protein] reductase (NADH) (n-C8:0) (EC 2.3.1.-), encoded by NODE_1_length_999778_cov_11_915455_904. MetaNetX MNXR97867.
- H2O + Octanoyl-ACP (n-C8:0ACP) → Acyl carrier protein + H+ + Octanoate (n-C8:0) in the cytosol. Fatty-acyl-ACP hydrolase (EC 3.1.2.21), no gene assigned. MetaNetX MNXR99125.
- Acyl carrier protein + ATP + Tetradecenoate (n-C14:1) → AMP + Diphosphate + Cis-tetradec-7-enoyl-[acyl-carrier protein] (n-C14:1) in the cytosol. Acyl-[acyl-carrier-protein] synthetase  (n-C14:1) (EC 6.2.1.20), encoded by NODE_1_length_999778_cov_11_915455_541 or NODE_3_length_467404_cov_12_136510_101. MetaNetX MNXR95141.
- Acyl carrier protein + ATP + Hexadecenoate (n-C16:1) → AMP + Cis-hexadec-9-enoyl-[acyl-carrier protein] (n-C16:1) + Diphosphate in the cytosol. Acyl-[acyl-carrier-protein] synthetase  (n-C16:1), encoded by NODE_1_length_999778_cov_11_915455_541 or NODE_3_length_467404_cov_12_136510_101. MetaNetX MNXR95143.
- Acyl carrier protein + ATP + Dodecanoate (n-C12:0) → AMP + Dodecanoyl-ACP (n-C12:0ACP) + Diphosphate in the cytosol. Acyl-[acyl-carrier-protein] synthetase  (n-C12:0) (EC 6.2.1.), encoded by NODE_1_length_999778_cov_11_915455_541 or NODE_3_length_467404_cov_12_136510_101. MetaNetX MNXR95146.
- Acyl carrier protein + ATP + Octanoate (n-C8:0) → AMP + Octanoyl-ACP (n-C8:0ACP) + Diphosphate in the cytosol. Acyl-[acyl-carrier-protein] synthetase  (n-C8:0) (EC 6.2.1.), encoded by NODE_1_length_999778_cov_11_915455_541 or NODE_3_length_467404_cov_12_136510_101. MetaNetX MNXR95148.
- H+ + Nicotinamide adenine dinucleotide phosphate - reduced + Trans-Oct-2-enoyl-[acyl-carrier protein] → Nicotinamide adenine dinucleotide phosphate + Octanoyl-ACP (n-C8:0ACP) in the cytosol. Enoyl-[acyl-carrier-protein] reductase (NADPH) (n-C8:0) (EC 2.3.1.86), encoded by NODE_1_length_999778_cov_11_915455_904. MetaNetX MNXR97868.
- 2 D-Alanine + ATP ⇌ ADP + D-Alanyl-D-alanine + H+ + Phosphate in the cytosol. D-alanine-D-alanine ligase (reversible) (EC 6.3.2.4), encoded by NODE_3_length_467404_cov_12_136510_369 or NODE_4_length_347019_cov_11_498882_255. Rhea 11224, 11225; KEGG R01150; MetaNetX MNXR95678.
- D-Alanyl-D-alanine + ATP + UDP-N-acetylmuramoyl-L-alanyl-D-gamma-glutamyl-meso-2,6-diaminopimelate → ADP + H+ + Phosphate + UDP-N-acetylmuramoyl-L-alanyl-D-glutamyl-meso-2,6-diaminopimeloyl-D-alanyl-D-alanine in the cytosol. UDP-N-acetylmuramoyl-L-alanyl-D-glutamyl-meso-2,6-diaminopimeloyl-D-alanyl-D-alanine synthetase (EC 6.3.2.10), encoded by NODE_4_length_347019_cov_11_498882_265. MetaNetX MNXR105094.
- Undecaprenyl phosphate + UDP-N-acetylmuramoyl-L-alanyl-D-glutamyl-meso-2,6-diaminopimeloyl-D-alanyl-D-alanine → Undecaprenyl-diphospho-N-acetylmuramoyl-L-alanyl-D-glutamyl-meso-2,6-diaminopimeloyl-D-alanyl-D-alanine + UMP in the cytosol. Phospho-N-acetylmuramoyl-pentapeptide-transferase (meso-2,6-diaminopimelate) (EC 2.7.8.13), encoded by NODE_4_length_347019_cov_11_498882_264. MetaNetX MNXR102373.
- UDP-N-acetyl-D-glucosamine + Undecaprenyl-diphospho-N-acetylmuramoyl-L-alanyl-D-glutamyl-meso-2,6-diaminopimeloyl-D-alanyl-D-alanine → H+ + Undecaprenyl-diphospho-N-acetylmuramoyl-(N-acetylglucosamine)-L-ala-D-glu-meso-2,6-diaminopimeloyl-D-ala-D-ala + UDP in the cytosol. UDP-N-acetylglucosamine-N-acetylmuramyl-(pentapeptide)pyrophosphoryl-undecaprenol N-acetylglucosamine transferase (EC 2.4.1.227), encoded by NODE_4_length_347019_cov_11_498882_261. Rhea 31227, 31228; KEGG R05032, R06174; MetaNetX MNXR139325.
- Ethanolamine → Acetaldehyde + Ammonium in the cytosol. Ethanolamine ammonia-lyase (EC 4.3.1.7), encoded by NODE_9_length_236776_cov_10_381337_159 or (NODE_9_length_236776_cov_10_381337_158 and NODE_9_length_236776_cov_10_381337_159). Rhea 15313, 15314; KEGG R00749; MetaNetX MNXR97968.
- ATP [cytosol] + Coenzyme A [cytosol] + Decanoate (n-C10:0) [periplasm] + H+ [periplasm] → AMP [cytosol] + Decanoyl-CoA (n-C10:0CoA) [cytosol] + H+ [cytosol] + Diphosphate [cytosol]. Fatty-acid-CoA ligase (decanoate transport via vectoral Co-A coupling), encoded by NODE_6_length_288160_cov_12_578424_80. MetaNetX MNXR99142.
- Decanoyl-CoA (n-C10:0CoA) + H2O → Coenzyme A + Decanoate (n-C10:0) + H+ in the cytosol. Fatty-acid-CoA thioesterase (decanoate) (EC 3.1.2.2), encoded by NODE_3_length_467404_cov_12_136510_207. MetaNetX MNXR99127.
- ATP [cytosol] + Coenzyme A [cytosol] + Dodecanoate (n-C12:0) [periplasm] + H+ [periplasm] → AMP [cytosol] + Dodecanoyl-CoA (n-C12:0CoA) [cytosol] + H+ [cytosol] + Diphosphate [cytosol]. Fatty-acid-CoA ligase (dodecanoate transport via vectoral Co-A coupling), encoded by NODE_6_length_288160_cov_12_578424_80. MetaNetX MNXR99144.
- Dodecanoyl-CoA (n-C12:0CoA) + H2O → Coenzyme A + Dodecanoate (n-C12:0) + H+ in the cytosol. Fatty-acid-CoA thioesterase (dodecanoate) (EC 3.1.2.2), encoded by NODE_3_length_467404_cov_12_136510_207. MetaNetX MNXR99128.
- ATP [cytosol] + Coenzyme A [cytosol] + H+ [periplasm] + Tetradecanoate (n-C14:0) [periplasm] → AMP [cytosol] + H+ [cytosol] + Diphosphate [cytosol] + Tetradecanoyl-CoA (n-C14:0CoA) [cytosol]. Fatty-acid-CoA ligase (tetradecanoate transport via vectoral Co-A coupling), encoded by NODE_6_length_288160_cov_12_578424_80. MetaNetX MNXR99147.
- H2O + Tetradecanoyl-CoA (n-C14:0CoA) → Coenzyme A + H+ + Tetradecanoate (n-C14:0) in the cytosol. Fatty-acid-CoA thioesterase (tetradecanoate) (EC 3.1.2.2), encoded by NODE_3_length_467404_cov_12_136510_207 or NODE_4_length_347019_cov_11_498882_41. MetaNetX MNXR99129.
- ATP [cytosol] + Coenzyme A [cytosol] + H+ [periplasm] + Tetradecenoate (n-C14:1) [periplasm] → AMP [cytosol] + H+ [cytosol] + Diphosphate [cytosol] + Tetradecenoyl-CoA (n-C14:1CoA) [cytosol]. Fatty-acid-CoA ligase (tetradecenoate transport via vectoral Co-A coupling), encoded by NODE_6_length_288160_cov_12_578424_80. MetaNetX MNXR99149.
- H2O + Tetradecenoyl-CoA (n-C14:1CoA) → Coenzyme A + H+ + Tetradecenoate (n-C14:1) in the cytosol. Fatty-acid-CoA thioesterase (tetradecenoate), encoded by NODE_3_length_467404_cov_12_136510_207. MetaNetX MNXR99130.
- ATP [cytosol] + Coenzyme A [cytosol] + H+ [periplasm] + Hexadecanoate (n-C16:0) [periplasm] → AMP [cytosol] + H+ [cytosol] + Palmitoyl-CoA (n-C16:0CoA) [cytosol] + Diphosphate [cytosol]. Fatty-acid-CoA ligase (hexadecanoate transport via vectoral Co-A coupling), encoded by NODE_6_length_288160_cov_12_578424_80. Rhea 51716, 51717; MetaNetX MNXR99155.
- H2O + Palmitoyl-CoA (n-C16:0CoA) → Coenzyme A + H+ + Hexadecanoate (n-C16:0) in the cytosol. Fatty-acid-CoA thioesterase (hexadecanoate) (EC 3.1.2.2, 3.1.2.22), encoded by NODE_3_length_467404_cov_12_136510_207 or NODE_4_length_347019_cov_11_498882_41. Rhea 16645, 16646; KEGG R01274; MetaNetX MNXR99131.
- ATP [cytosol] + Coenzyme A [cytosol] + H+ [periplasm] + Hexadecenoate (n-C16:1) [periplasm] → AMP [cytosol] + H+ [cytosol] + Hexadecenoyl-CoA (n-C16:1CoA) [cytosol] + Diphosphate [cytosol]. Fatty-acid-CoA ligase (hexadecenoate transport via vectoral Co-A coupling), encoded by NODE_6_length_288160_cov_12_578424_80. MetaNetX MNXR99158.
- H2O + Hexadecenoyl-CoA (n-C16:1CoA) → Coenzyme A + H+ + Hexadecenoate (n-C16:1) in the cytosol. Fatty-acid-CoA thioesterase (hexadecenoate), encoded by NODE_3_length_467404_cov_12_136510_207 or NODE_4_length_347019_cov_11_498882_41. MetaNetX MNXR99132.
- ATP [cytosol] + Coenzyme A [cytosol] + H+ [periplasm] + Octadecanoate (n-C18:0) [periplasm] → AMP [cytosol] + H+ [cytosol] + Diphosphate [cytosol] + Stearoyl-CoA (n-C18:0CoA) [cytosol]. Fatty-acid-CoA ligase (octadecanoate transport via vectoral Co-A coupling), encoded by NODE_6_length_288160_cov_12_578424_80. Rhea 51720, 51721; MetaNetX MNXR99167.
- H2O + Stearoyl-CoA (n-C18:0CoA) → Coenzyme A + H+ + Octadecanoate (n-C18:0) in the cytosol. Fatty-acid-CoA thioesterase (octadecanoate) (EC 3.1.2.2), encoded by NODE_3_length_467404_cov_12_136510_207. Rhea 30139, 30140; KEGG R08174; MetaNetX MNXR99133.
- ATP [cytosol] + Coenzyme A [cytosol] + H+ [periplasm] + Octadecenoate (n-C18:1) [periplasm] → AMP [cytosol] + H+ [cytosol] + Octadecenoyl-CoA (n-C18:1CoA) [cytosol] + Diphosphate [cytosol]. Fatty-acid-CoA ligase (octadecenoate transport via vectoral Co-A coupling), encoded by NODE_6_length_288160_cov_12_578424_80. MetaNetX MNXR99173.
- H2O + Octadecenoyl-CoA (n-C18:1CoA) → Coenzyme A + H+ + Octadecenoate (n-C18:1) in the cytosol. Fatty-acid-CoA thioesterase (octadecenoate), encoded by NODE_3_length_467404_cov_12_136510_207. MetaNetX MNXR99134.
- ATP [cytosol] + Coenzyme A [cytosol] + H+ [periplasm] + Hexanoate (n-C6:0) [periplasm] → AMP [cytosol] + H+ [cytosol] + Hexanoyl-CoA (n-C6:0CoA) [cytosol] + Diphosphate [cytosol]. Fatty-acid-CoA ligase (hexanoate transport via vectoral Co-A coupling), encoded by NODE_6_length_288160_cov_12_578424_80. MetaNetX MNXR99204.
- H2O + Hexanoyl-CoA (n-C6:0CoA) → Coenzyme A + H+ + Hexanoate (n-C6:0) in the cytosol. Fatty-acid-CoA thioesterase (hexanoate), encoded by NODE_3_length_467404_cov_12_136510_207. MetaNetX MNXR99139.
- ATP [cytosol] + Coenzyme A [cytosol] + H+ [periplasm] + Octanoate (n-C8:0) [periplasm] → AMP [cytosol] + H+ [cytosol] + Octanoyl-CoA (n-C8:0CoA) [cytosol] + Diphosphate [cytosol]. Fatty-acid-CoA ligase (octanoate transport via vectoral Co-A coupling), encoded by NODE_6_length_288160_cov_12_578424_80. Rhea 51824, 51825; MetaNetX MNXR99206.
- H2O + Octanoyl-CoA (n-C8:0CoA) → Coenzyme A + H+ + Octanoate (n-C8:0) in the cytosol. Fatty-acid-CoA thioesterase (octanoate), encoded by NODE_3_length_467404_cov_12_136510_207. Rhea 30143, 30144; MetaNetX MNXR99140.
- Acetyl-CoA + D-Glucosamine 1-phosphate → N-Acetyl-D-glucosamine 1-phosphate + Coenzyme A + H+ in the cytosol. Glucosamine-1-phosphate N-acetyltransferase (EC 2.3.1.157, 2.3.1.4), encoded by NODE_10_length_236435_cov_11_640088_90. MetaNetX MNXR99841.
- N-Acetyl-D-glucosamine 1-phosphate + H+ + UTP → Diphosphate + UDP-N-acetyl-D-glucosamine in the cytosol. UDP-N-acetylglucosamine diphosphorylase (EC 2.7.7.23), encoded by NODE_10_length_236435_cov_11_640088_90. MetaNetX MNXR105033.
- Phosphoenolpyruvate + UDP-N-acetyl-D-glucosamine → Phosphate + UDP-N-acetyl-3-O-(1-carboxyvinyl)-D-glucosamine in the cytosol. UDP-N-acetylglucosamine 1-carboxyvinyltransferase (EC 2.5.1.7), encoded by NODE_6_length_288160_cov_12_578424_206. Rhea 18681, 18682; KEGG R00660; MetaNetX MNXR105032.
- H+ + Nicotinamide adenine dinucleotide phosphate - reduced + UDP-N-acetyl-3-O-(1-carboxyvinyl)-D-glucosamine → Nicotinamide adenine dinucleotide phosphate + UDP-N-acetylmuramate in the cytosol. UDP-N-acetylenolpyruvoylglucosamine reductase (EC 1.3.1.98), encoded by NODE_4_length_347019_cov_11_498882_259. Rhea 12248, 12249; KEGG R03192; MetaNetX MNXR141027.
- L-Alanine + ATP + UDP-N-acetylmuramate → ADP + H+ + Phosphate + UDP-N-acetylmuramoyl-L-alanine in the cytosol. UDP-N-acetylmuramoyl-L-alanine synthetase (EC 6.3.2.8), encoded by NODE_4_length_347019_cov_11_498882_260. Rhea 23372, 23373; KEGG R03193; MetaNetX MNXR141024.
- ATP + D-Glutamate + UDP-N-acetylmuramoyl-L-alanine → ADP + H+ + Phosphate + UDP-N-acetylmuramoyl-L-alanyl-D-glutamate in the cytosol. UDP-N-acetylmuramoyl-L-alanyl-D-glutamate synthetase (EC 6.3.2.9), encoded by NODE_4_length_347019_cov_11_498882_263. Rhea 16429, 16430; KEGG R02783; MetaNetX MNXR105038.
- Meso-2,6-Diaminoheptanedioate + ATP + UDP-N-acetylmuramoyl-L-alanyl-D-glutamate → ADP + H+ + Phosphate + UDP-N-acetylmuramoyl-L-alanyl-D-gamma-glutamyl-meso-2,6-diaminopimelate in the cytosol. UDP-N-acetylmuramoyl-L-alanyl-D-glutamyl-meso-2,6-diaminopimelate synthetase (EC 6.3.2.13), encoded by NODE_4_length_347019_cov_11_498882_266. MetaNetX MNXR105013.
- D-Glucose 1-phosphate + H+ + UTP → Diphosphate + UDPglucose in the cytosol. UTP-glucose-1-phosphate uridylyltransferase (irreversible) (EC 2.7.7.64, 2.7.7.9), encoded by NODE_2_length_593459_cov_11_790907_88. Rhea 19889, 19890; KEGG R00289; MetaNetX MNXR143121.
- D-Fructose 6-phosphate + L-Glutamine → D-Glucosamine 6-phosphate + L-Glutamate in the cytosol. Glutamine-fructose-6-phosphate transaminase (EC 2.6.1.16), encoded by NODE_10_length_236435_cov_11_640088_89 or NODE_3_length_467404_cov_12_136510_160. MetaNetX MNXR100107.
- D-Glucosamine 1-phosphate ⇌ D-Glucosamine 6-phosphate in the cytosol. Phosphoglucosamine mutase (EC 5.4.2.10), encoded by NODE_28_length_51998_cov_12_058878_19 or NODE_8_length_257819_cov_11_309069_1. Rhea 23424, 23425; KEGG R02060; MetaNetX MNXR102526.
- D-Glutamate ⇌ L-Glutamate in the cytosol. Glutamate racemase (EC 5.1.1.3), encoded by NODE_1_length_999778_cov_11_915455_187. Rhea 12813, 12814; KEGG R00260; MetaNetX MNXR100288.
- H2O + 1D-myo-Inositol 1-phosphate → Myo-Inositol + Phosphate in the cytosol. Myo-inositol 1-phosphatase (EC 3.1.3.25), encoded by NODE_2_length_593459_cov_11_790907_33. Rhea 27670, 27671; KEGG R01185; MetaNetX MNXR101570.
- H2O + Undecaprenyl diphosphate → H+ + Phosphate + Undecaprenyl phosphate in the cytosol. Undecaprenyl-diphosphatase, encoded by NODE_13_length_162456_cov_11_902758_83. Rhea 17069, 17070; MetaNetX MNXR105042.
- GDP-D-mannose + H2O → GMP + 2 H+ + D-Mannose 1-phosphate in the cytosol. GDP-mannose phyrophosphatase (EC 3.6.1.-, 3.6.1.21), encoded by NODE_1_length_999778_cov_11_915455_506. Rhea 27978, 27979; KEGG R00881; MetaNetX MNXR100092.
- GDP + H+ + D-Mannose 1-phosphate → GDP-D-mannose + Phosphate in the cytosol. Mannose-1-phosphate guanylyltransferase (GDP) (EC 2.7.7.22), encoded by NODE_8_length_257819_cov_11_309069_2. Rhea 12905, 12906; KEGG R00883; MetaNetX MNXR101376.